ecModel (SysBioChalmers/EnzymeConstrained_humanModels): Glycosphingolipid metabolism
Organism: Homo sapiens
148 reactions and 58 genes.

1. (arm)
   glucosylceramide pool + H2O → pmet_HMR_0787  (lysosome)
   Genes: GBA1 or SAPCD1

2. (No1)
   7.9365e-06 prot_P04062 [extracellular] + pmet_HMR_0787 [lysosome] → ceramide pool [lysosome] + glucose [lysosome]
   Genes: GBA1

3. (No2)
   pmet_HMR_0787 [lysosome] + 7.9365e-06 prot_Q5SSQ6 [extracellular] → ceramide pool [lysosome] + glucose [lysosome]
   Genes: SAPCD1

4. (arm)
   H2O + SM pool → pmet_HMR_0797  (lysosome)
   Genes: SMPD2 or SMPD4 or SMPD1

5. (No1)
   6.193e-07 prot_O60906 [extracellular] + pmet_HMR_0797 [lysosome] → ceramide pool [lysosome] + H+ [lysosome] + phosphocholine [lysosome]
   Genes: SMPD2

6. (No2)
   6.193e-07 prot_Q9NXE4 [extracellular] + pmet_HMR_0797 [lysosome] → ceramide pool [lysosome] + H+ [lysosome] + phosphocholine [lysosome]
   Genes: SMPD4

7. (No3)
   6.193e-07 prot_P17405 [extracellular] + pmet_HMR_0797 [lysosome] → ceramide pool [lysosome] + H+ [lysosome] + phosphocholine [lysosome]
   Genes: SMPD1

8. (arm)
   globoside + H2O → pmet_HMR_0808  (lysosome)
   Genes: HEXB or HEXD or HEXA

9. (No1)
   2.0032e-07 prot_P07686 [extracellular] + pmet_HMR_0808 [lysosome] → globotriaosylceramide [lysosome] + N-acetylgalactosamine [lysosome]
   Genes: HEXB

10. (arm)
   globotriaosylceramide + H2O → pmet_HMR_0804  (lysosome)
   Genes: HEXB or HEXD or HEXA

11. (No1)
   2.0032e-07 prot_P07686 [extracellular] + pmet_HMR_0804 [lysosome] → galactose [lysosome] + LacCer pool [lysosome]
   Genes: HEXB

12. (No2)
   2.0032e-07 prot_Q8WVB3 [extracellular] + pmet_HMR_0804 [lysosome] → galactose [lysosome] + LacCer pool [lysosome]
   Genes: HEXD

13. (No3)
   2.0032e-07 prot_P06865 [extracellular] + pmet_HMR_0804 [lysosome] → galactose [lysosome] + LacCer pool [lysosome]
   Genes: HEXA

14. (No2)
   2.0032e-07 prot_Q8WVB3 [extracellular] + pmet_HMR_0808 [lysosome] → globotriaosylceramide [lysosome] + N-acetylgalactosamine [lysosome]
   Genes: HEXD

15. (No3)
   2.0032e-07 prot_P06865 [extracellular] + pmet_HMR_0808 [lysosome] → globotriaosylceramide [lysosome] + N-acetylgalactosamine [lysosome]
   Genes: HEXA

16. (No1)
   GM1 [lysosome] + H2O [lysosome] + 1.6276e-06 prot_P16278 [extracellular] + 1.6276e-06 prot_Q6UWU2 [extracellular] + 1.6276e-06 prot_P09848 [extracellular] + 1.6276e-06 prot_Q6ZT21 [extracellular] → galactose [lysosome] + GM2 [lysosome]
   Genes: LCT and GLB1L and GLB1 and TMPPE

17. HMR 0835
   GM2 + GM2A → GM2A-GM2  (lysosome)
   Genes: GM2A

18. (arm)
   GM2A-GM2 + H2O → pmet_HMR_0836  (lysosome)
   Genes: HEXB or HEXD or HEXA

19. (No1)
   2.0032e-07 prot_P07686 [extracellular] + pmet_HMR_0836 [lysosome] → GM2A [lysosome] + GM3 [lysosome] + N-acetylgalactosamine [lysosome]
   Genes: HEXB

20. (arm)
   GM3 + H2O → pmet_HMR_0826  (lysosome)
   Genes: NEU3 or NEU1

21. (No1)
   1.2077e-05 prot_Q9UQ49 [extracellular] + pmet_HMR_0826 [lysosome] → LacCer pool [lysosome] + N-acetylneuraminate [lysosome]
   Genes: NEU3

22. (No2)
   1.2077e-05 prot_Q99519 [extracellular] + pmet_HMR_0826 [lysosome] → LacCer pool [lysosome] + N-acetylneuraminate [lysosome]
   Genes: NEU1

23. (No2)
   2.0032e-07 prot_Q8WVB3 [extracellular] + pmet_HMR_0836 [lysosome] → GM2A [lysosome] + GM3 [lysosome] + N-acetylgalactosamine [lysosome]
   Genes: HEXD

24. (No3)
   2.0032e-07 prot_P06865 [extracellular] + pmet_HMR_0836 [lysosome] → GM2A [lysosome] + GM3 [lysosome] + N-acetylgalactosamine [lysosome]
   Genes: HEXA

25. (No1)
   H2O [lysosome] + psychosine [lysosome] + 0.00018275 prot_P54803 [extracellular] → galactose [lysosome] + sphingosine [lysosome]
   Genes: GALC

26. (No1)
   ceramide pool [cytosol] + UDP-galactose [cytosol] + 0.015246 prot_Q16880 [extracellular] → D-galactosyl-N-acylsphingosine [cytosol] + H+ [cytosol] + UDP [cytosol]
   Genes: UGT8

27. (arm)
   D-galactosyl-N-acylsphingosine + UDP-galactose → pmet_HMR_0924  (cytosol)
   Genes: GLT8D1 or B4GALT7 or PIGV or PIGB or POMGNT1 or B4GALT1 or UGGT2 or GALNT7 or B4GALT2 or B4GALT6 or PIGZ or B4GALT4 or STT3A or UGGT1 or PIGM or OGT or GBGT1 or B3GNT7 or B4GALT5 or B4GALT3 or B3GALNT2 or POGLUT1 or STT3B or B4GALNT2 or MGAT5B or B3GNT2 or POFUT3 or QTGAL or B3GNT4 or B3GNT5 or B3GNT3 or B4GALNT4 or B3GALT5 or B3GLCT or FUT4 or POFUT4 or B3GNT9

28. (No1)
   5.4616e-08 prot_Q68CQ7 [extracellular] + pmet_HMR_0924 [cytosol] → digalactosylceramide [cytosol] + H+ [cytosol] + UDP [cytosol]
   Genes: GLT8D1

29. (No2)
   5.4616e-08 prot_Q9UBV7 [extracellular] + pmet_HMR_0924 [cytosol] → digalactosylceramide [cytosol] + H+ [cytosol] + UDP [cytosol]
   Genes: B4GALT7

30. (No3)
   5.4616e-08 prot_Q9NUD9 [extracellular] + pmet_HMR_0924 [cytosol] → digalactosylceramide [cytosol] + H+ [cytosol] + UDP [cytosol]
   Genes: PIGV

31. (No4)
   5.4616e-08 prot_Q92521 [extracellular] + pmet_HMR_0924 [cytosol] → digalactosylceramide [cytosol] + H+ [cytosol] + UDP [cytosol]
   Genes: PIGB

32. (No5)
   5.4616e-08 prot_Q8WZA1 [extracellular] + pmet_HMR_0924 [cytosol] → digalactosylceramide [cytosol] + H+ [cytosol] + UDP [cytosol]
   Genes: POMGNT1

33. (No6)
   5.4616e-08 prot_P15291 [extracellular] + pmet_HMR_0924 [cytosol] → digalactosylceramide [cytosol] + H+ [cytosol] + UDP [cytosol]
   Genes: B4GALT1

34. (No7)
   5.4616e-08 prot_Q9NYU1 [extracellular] + pmet_HMR_0924 [cytosol] → digalactosylceramide [cytosol] + H+ [cytosol] + UDP [cytosol]
   Genes: UGGT2

35. (No8)
   5.4616e-08 prot_Q86SF2 [extracellular] + pmet_HMR_0924 [cytosol] → digalactosylceramide [cytosol] + H+ [cytosol] + UDP [cytosol]
   Genes: GALNT7

36. (No9)
   5.4616e-08 prot_O60909 [extracellular] + pmet_HMR_0924 [cytosol] → digalactosylceramide [cytosol] + H+ [cytosol] + UDP [cytosol]
   Genes: B4GALT2

37. (No10)
   5.4616e-08 prot_Q9UBX8 [extracellular] + pmet_HMR_0924 [cytosol] → digalactosylceramide [cytosol] + H+ [cytosol] + UDP [cytosol]
   Genes: B4GALT6

38. (No11)
   5.4616e-08 prot_Q86VD9 [extracellular] + pmet_HMR_0924 [cytosol] → digalactosylceramide [cytosol] + H+ [cytosol] + UDP [cytosol]
   Genes: PIGZ

39. (No12)
   7.716e-05 prot_O60513 [extracellular] + pmet_HMR_0924 [cytosol] → digalactosylceramide [cytosol] + H+ [cytosol] + UDP [cytosol]
   Genes: B4GALT4

40. (No13)
   0.024172 prot_P46977 [extracellular] + pmet_HMR_0924 [cytosol] → digalactosylceramide [cytosol] + H+ [cytosol] + UDP [cytosol]
   Genes: STT3A

41. (No14)
   5.4616e-08 prot_Q9NYU2 [extracellular] + pmet_HMR_0924 [cytosol] → digalactosylceramide [cytosol] + H+ [cytosol] + UDP [cytosol]
   Genes: UGGT1

42. (No15)
   5.4616e-08 prot_Q9H3S5 [extracellular] + pmet_HMR_0924 [cytosol] → digalactosylceramide [cytosol] + H+ [cytosol] + UDP [cytosol]
   Genes: PIGM

43. (No16)
   0.00011201 prot_O15294 [extracellular] + pmet_HMR_0924 [cytosol] → digalactosylceramide [cytosol] + H+ [cytosol] + UDP [cytosol]
   Genes: OGT

44. (No17)
   5.4616e-08 prot_Q8N5D6 [extracellular] + pmet_HMR_0924 [cytosol] → digalactosylceramide [cytosol] + H+ [cytosol] + UDP [cytosol]
   Genes: GBGT1

45. (No18)
   5.4616e-08 prot_Q8NFL0 [extracellular] + pmet_HMR_0924 [cytosol] → digalactosylceramide [cytosol] + H+ [cytosol] + UDP [cytosol]
   Genes: B3GNT7

46. (No19)
   5.4616e-08 prot_O43286 [extracellular] + pmet_HMR_0924 [cytosol] → digalactosylceramide [cytosol] + H+ [cytosol] + UDP [cytosol]
   Genes: B4GALT5

47. (No20)
   5.4616e-08 prot_O60512 [extracellular] + pmet_HMR_0924 [cytosol] → digalactosylceramide [cytosol] + H+ [cytosol] + UDP [cytosol]
   Genes: B4GALT3

48. (No21)
   5.4616e-08 prot_Q8NCR0 [extracellular] + pmet_HMR_0924 [cytosol] → digalactosylceramide [cytosol] + H+ [cytosol] + UDP [cytosol]
   Genes: B3GALNT2

49. (No22)
   0.0076523 prot_Q8NBL1 [extracellular] + pmet_HMR_0924 [cytosol] → digalactosylceramide [cytosol] + H+ [cytosol] + UDP [cytosol]
   Genes: POGLUT1

50. (No23)
   0.024172 prot_Q8TCJ2 [extracellular] + pmet_HMR_0924 [cytosol] → digalactosylceramide [cytosol] + H+ [cytosol] + UDP [cytosol]
   Genes: STT3B

51. (No24)
   5.4616e-08 prot_Q8NHY0 [extracellular] + pmet_HMR_0924 [cytosol] → digalactosylceramide [cytosol] + H+ [cytosol] + UDP [cytosol]
   Genes: B4GALNT2

52. (No25)
   1.3774e-06 prot_Q3V5L5 [extracellular] + pmet_HMR_0924 [cytosol] → digalactosylceramide [cytosol] + H+ [cytosol] + UDP [cytosol]
   Genes: MGAT5B

53. (No26)
   0.0015694 prot_Q9NY97 [extracellular] + pmet_HMR_0924 [cytosol] → digalactosylceramide [cytosol] + H+ [cytosol] + UDP [cytosol]
   Genes: B3GNT2

54. (No27)
   5.4616e-08 prot_Q6P4F1 [extracellular] + pmet_HMR_0924 [cytosol] → digalactosylceramide [cytosol] + H+ [cytosol] + UDP [cytosol]
   Genes: POFUT3

55. (No28)
   5.4616e-08 prot_Q67FW5 [extracellular] + pmet_HMR_0924 [cytosol] → digalactosylceramide [cytosol] + H+ [cytosol] + UDP [cytosol]
   Genes: QTGAL

56. (No29)
   0.0015694 prot_Q9C0J1 [extracellular] + pmet_HMR_0924 [cytosol] → digalactosylceramide [cytosol] + H+ [cytosol] + UDP [cytosol]
   Genes: B3GNT4

57. (No30)
   5.4616e-08 prot_Q9BYG0 [extracellular] + pmet_HMR_0924 [cytosol] → digalactosylceramide [cytosol] + H+ [cytosol] + UDP [cytosol]
   Genes: B3GNT5

58. (No31)
   0.0015694 prot_Q9Y2A9 [extracellular] + pmet_HMR_0924 [cytosol] → digalactosylceramide [cytosol] + H+ [cytosol] + UDP [cytosol]
   Genes: B3GNT3

59. (No32)
   5.4616e-08 prot_Q76KP1 [extracellular] + pmet_HMR_0924 [cytosol] → digalactosylceramide [cytosol] + H+ [cytosol] + UDP [cytosol]
   Genes: B4GALNT4

60. (No33)
   5.4616e-08 prot_Q9Y2C3 [extracellular] + pmet_HMR_0924 [cytosol] → digalactosylceramide [cytosol] + H+ [cytosol] + UDP [cytosol]
   Genes: B3GALT5

61. (No34)
   5.4616e-08 prot_Q6Y288 [extracellular] + pmet_HMR_0924 [cytosol] → digalactosylceramide [cytosol] + H+ [cytosol] + UDP [cytosol]
   Genes: B3GLCT

62. (No35)
   5.4616e-08 prot_P22083 [extracellular] + pmet_HMR_0924 [cytosol] → digalactosylceramide [cytosol] + H+ [cytosol] + UDP [cytosol]
   Genes: FUT4

63. (No36)
   5.4616e-08 prot_Q495W5 [extracellular] + pmet_HMR_0924 [cytosol] → digalactosylceramide [cytosol] + H+ [cytosol] + UDP [cytosol]
   Genes: POFUT4

64. (No37)
   5.4616e-08 prot_Q6UX72 [extracellular] + pmet_HMR_0924 [cytosol] → digalactosylceramide [cytosol] + H+ [cytosol] + UDP [cytosol]
   Genes: B3GNT9

65. (No1)
   ceramide pool [Golgi apparatus] + UDP-galactose [Golgi apparatus] + 0.015246 prot_Q16880 [extracellular] → D-galactosyl-N-acylsphingosine [Golgi apparatus] + H+ [Golgi apparatus] + UDP [Golgi apparatus]
   Genes: UGT8

66. (arm)
   D-galactosyl-N-acylsphingosine + UDP-galactose → pmet_HMR_0925  (Golgi apparatus)
   Genes: GLT8D1 or B4GALT7 or PIGV or PIGB or POMGNT1 or B4GALT1 or UGGT2 or GALNT7 or B4GALT2 or B4GALT6 or PIGZ or B4GALT4 or STT3A or UGGT1 or PIGM or OGT or GBGT1 or B3GNT7 or B4GALT5 or B4GALT3 or B3GALNT2 or POGLUT1 or STT3B or B4GALNT2 or MGAT5B or B3GNT2 or POFUT3 or QTGAL or B3GNT4 or B3GNT5 or B3GNT3 or B4GALNT4 or B3GALT5 or B3GLCT or FUT4 or POFUT4 or B3GNT9

67. (No1)
   5.4616e-08 prot_Q68CQ7 [extracellular] + pmet_HMR_0925 [Golgi apparatus] → digalactosylceramide [Golgi apparatus] + H+ [Golgi apparatus] + UDP [Golgi apparatus]
   Genes: GLT8D1

68. (No2)
   5.4616e-08 prot_Q9UBV7 [extracellular] + pmet_HMR_0925 [Golgi apparatus] → digalactosylceramide [Golgi apparatus] + H+ [Golgi apparatus] + UDP [Golgi apparatus]
   Genes: B4GALT7

69. (No3)
   5.4616e-08 prot_Q9NUD9 [extracellular] + pmet_HMR_0925 [Golgi apparatus] → digalactosylceramide [Golgi apparatus] + H+ [Golgi apparatus] + UDP [Golgi apparatus]
   Genes: PIGV

70. (No4)
   5.4616e-08 prot_Q92521 [extracellular] + pmet_HMR_0925 [Golgi apparatus] → digalactosylceramide [Golgi apparatus] + H+ [Golgi apparatus] + UDP [Golgi apparatus]
   Genes: PIGB

71. (No5)
   5.4616e-08 prot_Q8WZA1 [extracellular] + pmet_HMR_0925 [Golgi apparatus] → digalactosylceramide [Golgi apparatus] + H+ [Golgi apparatus] + UDP [Golgi apparatus]
   Genes: POMGNT1

72. (No6)
   5.4616e-08 prot_P15291 [extracellular] + pmet_HMR_0925 [Golgi apparatus] → digalactosylceramide [Golgi apparatus] + H+ [Golgi apparatus] + UDP [Golgi apparatus]
   Genes: B4GALT1

73. (No7)
   5.4616e-08 prot_Q9NYU1 [extracellular] + pmet_HMR_0925 [Golgi apparatus] → digalactosylceramide [Golgi apparatus] + H+ [Golgi apparatus] + UDP [Golgi apparatus]
   Genes: UGGT2

74. (No8)
   5.4616e-08 prot_Q86SF2 [extracellular] + pmet_HMR_0925 [Golgi apparatus] → digalactosylceramide [Golgi apparatus] + H+ [Golgi apparatus] + UDP [Golgi apparatus]
   Genes: GALNT7

75. (No9)
   5.4616e-08 prot_O60909 [extracellular] + pmet_HMR_0925 [Golgi apparatus] → digalactosylceramide [Golgi apparatus] + H+ [Golgi apparatus] + UDP [Golgi apparatus]
   Genes: B4GALT2

76. (No10)
   5.4616e-08 prot_Q9UBX8 [extracellular] + pmet_HMR_0925 [Golgi apparatus] → digalactosylceramide [Golgi apparatus] + H+ [Golgi apparatus] + UDP [Golgi apparatus]
   Genes: B4GALT6

77. (No11)
   5.4616e-08 prot_Q86VD9 [extracellular] + pmet_HMR_0925 [Golgi apparatus] → digalactosylceramide [Golgi apparatus] + H+ [Golgi apparatus] + UDP [Golgi apparatus]
   Genes: PIGZ

78. (No12)
   7.716e-05 prot_O60513 [extracellular] + pmet_HMR_0925 [Golgi apparatus] → digalactosylceramide [Golgi apparatus] + H+ [Golgi apparatus] + UDP [Golgi apparatus]
   Genes: B4GALT4

79. (No13)
   0.024172 prot_P46977 [extracellular] + pmet_HMR_0925 [Golgi apparatus] → digalactosylceramide [Golgi apparatus] + H+ [Golgi apparatus] + UDP [Golgi apparatus]
   Genes: STT3A

80. (No14)
   5.4616e-08 prot_Q9NYU2 [extracellular] + pmet_HMR_0925 [Golgi apparatus] → digalactosylceramide [Golgi apparatus] + H+ [Golgi apparatus] + UDP [Golgi apparatus]
   Genes: UGGT1

81. (No15)
   5.4616e-08 prot_Q9H3S5 [extracellular] + pmet_HMR_0925 [Golgi apparatus] → digalactosylceramide [Golgi apparatus] + H+ [Golgi apparatus] + UDP [Golgi apparatus]
   Genes: PIGM

82. (No16)
   0.00011201 prot_O15294 [extracellular] + pmet_HMR_0925 [Golgi apparatus] → digalactosylceramide [Golgi apparatus] + H+ [Golgi apparatus] + UDP [Golgi apparatus]
   Genes: OGT

83. (No17)
   5.4616e-08 prot_Q8N5D6 [extracellular] + pmet_HMR_0925 [Golgi apparatus] → digalactosylceramide [Golgi apparatus] + H+ [Golgi apparatus] + UDP [Golgi apparatus]
   Genes: GBGT1

84. (No18)
   5.4616e-08 prot_Q8NFL0 [extracellular] + pmet_HMR_0925 [Golgi apparatus] → digalactosylceramide [Golgi apparatus] + H+ [Golgi apparatus] + UDP [Golgi apparatus]
   Genes: B3GNT7

85. (No19)
   5.4616e-08 prot_O43286 [extracellular] + pmet_HMR_0925 [Golgi apparatus] → digalactosylceramide [Golgi apparatus] + H+ [Golgi apparatus] + UDP [Golgi apparatus]
   Genes: B4GALT5

86. (No20)
   5.4616e-08 prot_O60512 [extracellular] + pmet_HMR_0925 [Golgi apparatus] → digalactosylceramide [Golgi apparatus] + H+ [Golgi apparatus] + UDP [Golgi apparatus]
   Genes: B4GALT3

87. (No21)
   5.4616e-08 prot_Q8NCR0 [extracellular] + pmet_HMR_0925 [Golgi apparatus] → digalactosylceramide [Golgi apparatus] + H+ [Golgi apparatus] + UDP [Golgi apparatus]
   Genes: B3GALNT2

88. (No22)
   0.0076523 prot_Q8NBL1 [extracellular] + pmet_HMR_0925 [Golgi apparatus] → digalactosylceramide [Golgi apparatus] + H+ [Golgi apparatus] + UDP [Golgi apparatus]
   Genes: POGLUT1

89. (No23)
   0.024172 prot_Q8TCJ2 [extracellular] + pmet_HMR_0925 [Golgi apparatus] → digalactosylceramide [Golgi apparatus] + H+ [Golgi apparatus] + UDP [Golgi apparatus]
   Genes: STT3B

90. (No24)
   5.4616e-08 prot_Q8NHY0 [extracellular] + pmet_HMR_0925 [Golgi apparatus] → digalactosylceramide [Golgi apparatus] + H+ [Golgi apparatus] + UDP [Golgi apparatus]
   Genes: B4GALNT2

91. (No25)
   1.3774e-06 prot_Q3V5L5 [extracellular] + pmet_HMR_0925 [Golgi apparatus] → digalactosylceramide [Golgi apparatus] + H+ [Golgi apparatus] + UDP [Golgi apparatus]
   Genes: MGAT5B

92. (No26)
   0.0015694 prot_Q9NY97 [extracellular] + pmet_HMR_0925 [Golgi apparatus] → digalactosylceramide [Golgi apparatus] + H+ [Golgi apparatus] + UDP [Golgi apparatus]
   Genes: B3GNT2

93. (No27)
   5.4616e-08 prot_Q6P4F1 [extracellular] + pmet_HMR_0925 [Golgi apparatus] → digalactosylceramide [Golgi apparatus] + H+ [Golgi apparatus] + UDP [Golgi apparatus]
   Genes: POFUT3

94. (No28)
   5.4616e-08 prot_Q67FW5 [extracellular] + pmet_HMR_0925 [Golgi apparatus] → digalactosylceramide [Golgi apparatus] + H+ [Golgi apparatus] + UDP [Golgi apparatus]
   Genes: QTGAL

95. (No29)
   0.0015694 prot_Q9C0J1 [extracellular] + pmet_HMR_0925 [Golgi apparatus] → digalactosylceramide [Golgi apparatus] + H+ [Golgi apparatus] + UDP [Golgi apparatus]
   Genes: B3GNT4

96. (No30)
   5.4616e-08 prot_Q9BYG0 [extracellular] + pmet_HMR_0925 [Golgi apparatus] → digalactosylceramide [Golgi apparatus] + H+ [Golgi apparatus] + UDP [Golgi apparatus]
   Genes: B3GNT5

97. (No31)
   0.0015694 prot_Q9Y2A9 [extracellular] + pmet_HMR_0925 [Golgi apparatus] → digalactosylceramide [Golgi apparatus] + H+ [Golgi apparatus] + UDP [Golgi apparatus]
   Genes: B3GNT3

98. (No32)
   5.4616e-08 prot_Q76KP1 [extracellular] + pmet_HMR_0925 [Golgi apparatus] → digalactosylceramide [Golgi apparatus] + H+ [Golgi apparatus] + UDP [Golgi apparatus]
   Genes: B4GALNT4

99. (No33)
   5.4616e-08 prot_Q9Y2C3 [extracellular] + pmet_HMR_0925 [Golgi apparatus] → digalactosylceramide [Golgi apparatus] + H+ [Golgi apparatus] + UDP [Golgi apparatus]
   Genes: B3GALT5

100. (No34)
   5.4616e-08 prot_Q6Y288 [extracellular] + pmet_HMR_0925 [Golgi apparatus] → digalactosylceramide [Golgi apparatus] + H+ [Golgi apparatus] + UDP [Golgi apparatus]
   Genes: B3GLCT

101. (No35)
   5.4616e-08 prot_P22083 [extracellular] + pmet_HMR_0925 [Golgi apparatus] → digalactosylceramide [Golgi apparatus] + H+ [Golgi apparatus] + UDP [Golgi apparatus]
   Genes: FUT4

102. (No36)
   5.4616e-08 prot_Q495W5 [extracellular] + pmet_HMR_0925 [Golgi apparatus] → digalactosylceramide [Golgi apparatus] + H+ [Golgi apparatus] + UDP [Golgi apparatus]
   Genes: POFUT4

103. (No37)
   5.4616e-08 prot_Q6UX72 [extracellular] + pmet_HMR_0925 [Golgi apparatus] → digalactosylceramide [Golgi apparatus] + H+ [Golgi apparatus] + UDP [Golgi apparatus]
   Genes: B3GNT9

104. (No1)
   ceramide pool [endoplasmic reticulum] + UDP-galactose [endoplasmic reticulum] + 0.015246 prot_Q16880 [extracellular] → D-galactosyl-N-acylsphingosine [endoplasmic reticulum] + H+ [endoplasmic reticulum] + UDP [endoplasmic reticulum]
   Genes: UGT8

105. (arm)
   glucosylceramide pool + UDP-galactose → pmet_HMR_0926  (cytosol)
   Genes: GLT8D1 or B4GALT7 or PIGV or PIGB or POMGNT1 or B4GALT1 or UGGT2 or GALNT7 or B4GALT2 or B4GALT6 or PIGZ or B4GALT4 or STT3A or UGGT1 or PIGM or OGT or GBGT1 or B3GNT7 or B4GALT5 or B4GALT3 or B3GALNT2 or POGLUT1 or STT3B or B4GALNT2 or MGAT5B or B3GNT2 or POFUT3 or QTGAL or B3GNT4 or B3GNT5 or B3GNT3 or B4GALNT4 or B3GALT5 or B3GLCT or FUT4 or POFUT4 or B3GNT9

106. (No1)
   5.4616e-08 prot_Q68CQ7 [extracellular] + pmet_HMR_0926 [cytosol] → H+ [cytosol] + LacCer pool [cytosol] + UDP [cytosol]
   Genes: GLT8D1

107. (No2)
   5.4616e-08 prot_Q9UBV7 [extracellular] + pmet_HMR_0926 [cytosol] → H+ [cytosol] + LacCer pool [cytosol] + UDP [cytosol]
   Genes: B4GALT7

108. (No3)
   5.4616e-08 prot_Q9NUD9 [extracellular] + pmet_HMR_0926 [cytosol] → H+ [cytosol] + LacCer pool [cytosol] + UDP [cytosol]
   Genes: PIGV

109. (No4)
   5.4616e-08 prot_Q92521 [extracellular] + pmet_HMR_0926 [cytosol] → H+ [cytosol] + LacCer pool [cytosol] + UDP [cytosol]
   Genes: PIGB

110. (No5)
   5.4616e-08 prot_Q8WZA1 [extracellular] + pmet_HMR_0926 [cytosol] → H+ [cytosol] + LacCer pool [cytosol] + UDP [cytosol]
   Genes: POMGNT1

111. (No6)
   5.4616e-08 prot_P15291 [extracellular] + pmet_HMR_0926 [cytosol] → H+ [cytosol] + LacCer pool [cytosol] + UDP [cytosol]
   Genes: B4GALT1

112. (No7)
   5.4616e-08 prot_Q9NYU1 [extracellular] + pmet_HMR_0926 [cytosol] → H+ [cytosol] + LacCer pool [cytosol] + UDP [cytosol]
   Genes: UGGT2

113. (No8)
   5.4616e-08 prot_Q86SF2 [extracellular] + pmet_HMR_0926 [cytosol] → H+ [cytosol] + LacCer pool [cytosol] + UDP [cytosol]
   Genes: GALNT7

114. (No9)
   5.4616e-08 prot_O60909 [extracellular] + pmet_HMR_0926 [cytosol] → H+ [cytosol] + LacCer pool [cytosol] + UDP [cytosol]
   Genes: B4GALT2

115. (No10)
   5.4616e-08 prot_Q9UBX8 [extracellular] + pmet_HMR_0926 [cytosol] → H+ [cytosol] + LacCer pool [cytosol] + UDP [cytosol]
   Genes: B4GALT6

116. (No11)
   5.4616e-08 prot_Q86VD9 [extracellular] + pmet_HMR_0926 [cytosol] → H+ [cytosol] + LacCer pool [cytosol] + UDP [cytosol]
   Genes: PIGZ

117. (No12)
   7.716e-05 prot_O60513 [extracellular] + pmet_HMR_0926 [cytosol] → H+ [cytosol] + LacCer pool [cytosol] + UDP [cytosol]
   Genes: B4GALT4

118. (No13)
   0.024172 prot_P46977 [extracellular] + pmet_HMR_0926 [cytosol] → H+ [cytosol] + LacCer pool [cytosol] + UDP [cytosol]
   Genes: STT3A

119. (No14)
   5.4616e-08 prot_Q9NYU2 [extracellular] + pmet_HMR_0926 [cytosol] → H+ [cytosol] + LacCer pool [cytosol] + UDP [cytosol]
   Genes: UGGT1

120. (No15)
   5.4616e-08 prot_Q9H3S5 [extracellular] + pmet_HMR_0926 [cytosol] → H+ [cytosol] + LacCer pool [cytosol] + UDP [cytosol]
   Genes: PIGM

121. (No16)
   0.00011201 prot_O15294 [extracellular] + pmet_HMR_0926 [cytosol] → H+ [cytosol] + LacCer pool [cytosol] + UDP [cytosol]
   Genes: OGT

122. (No17)
   5.4616e-08 prot_Q8N5D6 [extracellular] + pmet_HMR_0926 [cytosol] → H+ [cytosol] + LacCer pool [cytosol] + UDP [cytosol]
   Genes: GBGT1

123. (No18)
   5.4616e-08 prot_Q8NFL0 [extracellular] + pmet_HMR_0926 [cytosol] → H+ [cytosol] + LacCer pool [cytosol] + UDP [cytosol]
   Genes: B3GNT7

124. (No19)
   5.4616e-08 prot_O43286 [extracellular] + pmet_HMR_0926 [cytosol] → H+ [cytosol] + LacCer pool [cytosol] + UDP [cytosol]
   Genes: B4GALT5

125. (No20)
   5.4616e-08 prot_O60512 [extracellular] + pmet_HMR_0926 [cytosol] → H+ [cytosol] + LacCer pool [cytosol] + UDP [cytosol]
   Genes: B4GALT3

126. (No21)
   5.4616e-08 prot_Q8NCR0 [extracellular] + pmet_HMR_0926 [cytosol] → H+ [cytosol] + LacCer pool [cytosol] + UDP [cytosol]
   Genes: B3GALNT2

127. (No22)
   0.0076523 prot_Q8NBL1 [extracellular] + pmet_HMR_0926 [cytosol] → H+ [cytosol] + LacCer pool [cytosol] + UDP [cytosol]
   Genes: POGLUT1

128. (No23)
   0.024172 prot_Q8TCJ2 [extracellular] + pmet_HMR_0926 [cytosol] → H+ [cytosol] + LacCer pool [cytosol] + UDP [cytosol]
   Genes: STT3B

129. (No24)
   5.4616e-08 prot_Q8NHY0 [extracellular] + pmet_HMR_0926 [cytosol] → H+ [cytosol] + LacCer pool [cytosol] + UDP [cytosol]
   Genes: B4GALNT2

130. (No25)
   1.3774e-06 prot_Q3V5L5 [extracellular] + pmet_HMR_0926 [cytosol] → H+ [cytosol] + LacCer pool [cytosol] + UDP [cytosol]
   Genes: MGAT5B

131. (No26)
   0.0015694 prot_Q9NY97 [extracellular] + pmet_HMR_0926 [cytosol] → H+ [cytosol] + LacCer pool [cytosol] + UDP [cytosol]
   Genes: B3GNT2

132. (No27)
   5.4616e-08 prot_Q6P4F1 [extracellular] + pmet_HMR_0926 [cytosol] → H+ [cytosol] + LacCer pool [cytosol] + UDP [cytosol]
   Genes: POFUT3

133. (No28)
   5.4616e-08 prot_Q67FW5 [extracellular] + pmet_HMR_0926 [cytosol] → H+ [cytosol] + LacCer pool [cytosol] + UDP [cytosol]
   Genes: QTGAL

134. (No29)
   0.0015694 prot_Q9C0J1 [extracellular] + pmet_HMR_0926 [cytosol] → H+ [cytosol] + LacCer pool [cytosol] + UDP [cytosol]
   Genes: B3GNT4

135. (No30)
   5.4616e-08 prot_Q9BYG0 [extracellular] + pmet_HMR_0926 [cytosol] → H+ [cytosol] + LacCer pool [cytosol] + UDP [cytosol]
   Genes: B3GNT5

136. (No31)
   0.0015694 prot_Q9Y2A9 [extracellular] + pmet_HMR_0926 [cytosol] → H+ [cytosol] + LacCer pool [cytosol] + UDP [cytosol]
   Genes: B3GNT3

137. (No32)
   5.4616e-08 prot_Q76KP1 [extracellular] + pmet_HMR_0926 [cytosol] → H+ [cytosol] + LacCer pool [cytosol] + UDP [cytosol]
   Genes: B4GALNT4

138. (No33)
   5.4616e-08 prot_Q9Y2C3 [extracellular] + pmet_HMR_0926 [cytosol] → H+ [cytosol] + LacCer pool [cytosol] + UDP [cytosol]
   Genes: B3GALT5

139. (No34)
   5.4616e-08 prot_Q6Y288 [extracellular] + pmet_HMR_0926 [cytosol] → H+ [cytosol] + LacCer pool [cytosol] + UDP [cytosol]
   Genes: B3GLCT

140. (No35)
   5.4616e-08 prot_P22083 [extracellular] + pmet_HMR_0926 [cytosol] → H+ [cytosol] + LacCer pool [cytosol] + UDP [cytosol]
   Genes: FUT4

141. (No36)
   5.4616e-08 prot_Q495W5 [extracellular] + pmet_HMR_0926 [cytosol] → H+ [cytosol] + LacCer pool [cytosol] + UDP [cytosol]
   Genes: POFUT4

142. (No37)
   5.4616e-08 prot_Q6UX72 [extracellular] + pmet_HMR_0926 [cytosol] → H+ [cytosol] + LacCer pool [cytosol] + UDP [cytosol]
   Genes: B3GNT9

143. (arm)
   H2O + sulfatide → pmet_HMR_0790  (lysosome)
   Genes: ARSD or ARSA or ARSL

144. (No1)
   1.6534e-05 prot_P51689 [extracellular] + pmet_HMR_0790 [lysosome] → D-galactosyl-N-acylsphingosine [lysosome] + H+ [lysosome] + sulfate [lysosome]
   Genes: ARSD

145. (No1)
   D-galactosyl-N-acylsphingosine [lysosome] + PAPS [lysosome] + 0.0002572 prot_Q99999 [extracellular] → H+ [lysosome] + PAP [lysosome] + sulfatide [lysosome]
   Genes: GAL3ST1

146. (No1)
   D-galactosyl-N-acylsphingosine [lysosome] + H2O [lysosome] + 0.00018275 prot_P54803 [extracellular] → ceramide pool [lysosome] + glucose [lysosome]
   Genes: GALC

147. (No2)
   1.6534e-05 prot_P15289 [extracellular] + pmet_HMR_0790 [lysosome] → D-galactosyl-N-acylsphingosine [lysosome] + H+ [lysosome] + sulfate [lysosome]
   Genes: ARSA

148. (No3)
   1.6534e-05 prot_P51690 [extracellular] + pmet_HMR_0790 [lysosome] → D-galactosyl-N-acylsphingosine [lysosome] + H+ [lysosome] + sulfate [lysosome]
   Genes: ARSL